# Biosynthesis of secondary metabolites - Salinicoccus halodurans (part 2 of 2)
KEGG pathway shv01110
Organism: Salinicoccus halodurans (Prokaryotes > Bacteria > Bacilli > Salinicoccus)
Genes are placed on KEGG's reference pathway by orthology. The organism may not use every step.

## Further reactions
* Acetyl-CoA <=> Malonyl-CoA. ATP + Acetyl-CoA + HCO3- <=> ADP + Orthophosphate + Malonyl-CoA (R00742, EC 6.4.1.2). Catalysed by acetyl-CoA carboxylase, biotin carboxylase subunit: AAT16_07165, AAT16_10505; acetyl-CoA carboxylase carboxyl transferase subunit alpha: AAT16_08355; acetyl-CoA carboxylase carboxyl transferase subunit beta: AAT16_08360; acetyl-CoA carboxylase biotin carboxyl carrier protein: AAT16_07160, AAT16_10510.
* Acetaldehyde <=> Acetate. Acetaldehyde + NAD+ + H2O <=> Acetate + NADH + H+ (R00710, EC 1.2.1.3). Catalysed by aldehyde dehydrogenase (NAD+): AAT16_00740, AAT16_01060, AAT16_12695.
* Acetate <=> Acetyl-CoA. ATP + Acetate + CoA <=> AMP + Diphosphate + Acetyl-CoA (R00235, EC 6.2.1.1). Catalysed by acetyl-CoA synthetase: AAT16_08665, AAT16_10040.
* Propanoyl-CoA + Acetyl-CoA <=> 2-Methylacetoacetyl-CoA. Propanoyl-CoA + Acetyl-CoA <=> CoA + 2-Methylacetoacetyl-CoA (R00927, EC 2.3.1.16). Catalysed by acetyl-CoA acyltransferase: AAT16_08930.
* Acetaldehyde <=> Acetate. Acetaldehyde + NADP+ + H2O <=> Acetate + NADPH + H+ (R00711, EC 1.2.1.-). Catalysed by aldehyde dehydrogenase: AAT16_10405.
* Malonyl-CoA <=> Dodecanoyl-[acyl-carrier protein]. Malonyl-CoA + Acetyl-CoA <=> Dodecanoyl-[acyl-carrier protein] (R11671). Catalysed by 3-oxoacyl-[acyl-carrier protein] reductase: AAT16_00375, AAT16_02300, AAT16_05690, AAT16_05945; enoyl-[acyl-carrier protein] reductase I: AAT16_03485; [acyl-carrier-protein] S-malonyltransferase: AAT16_05685.
* L-Aspartate <=> Oxaloacetate. L-Aspartate + 2-Oxoglutarate <=> Oxaloacetate + L-Glutamate (R00355, EC 2.6.1.1). Catalysed by aspartate aminotransferase: AAT16_07530.
* Oxaloacetate <=> Phosphoenolpyruvate. ATP + Oxaloacetate <=> ADP + Phosphoenolpyruvate + CO2 (R00341, EC 4.1.1.49). Catalysed by phosphoenolpyruvate carboxykinase (ATP): AAT16_08870.
* Phosphoenolpyruvate + Glycerone <=> Pyruvate + Glycerone phosphate (R01012, EC 2.7.1.121). Catalysed by phosphoenolpyruvate---glycerone phosphotransferase subunit DhaK: AAT16_00735, AAT16_04285.
* sn-Glycerol 1-phosphate <=> Heptaprenylglyceryl phosphate. sn-Glycerol 1-phosphate + all-trans-Heptaprenyl diphosphate <=> Heptaprenylglyceryl phosphate + Diphosphate (R12699, EC 2.5.1.-). Catalysed by heptaprenylglyceryl phosphate synthase: AAT16_10255.
* Heptaprenylglycerol <=> Diacetylheptaprenylglycerol. Heptaprenylglycerol + 2 Acetyl-CoA <=> Diacetylheptaprenylglycerol + 2 CoA (R12701, EC 2.3.1.-). Catalysed by heptaprenylglycerol acetyltransferase: AAT16_02705.
* Pyruvate <=> Phosphoenolpyruvate. ATP + Pyruvate <=> ADP + Phosphoenolpyruvate (R00200, EC 2.7.1.40). Catalysed by pyruvate kinase: AAT16_08345, AAT16_11035.
* Pyruvate <=> Acetyl-CoA. Pyruvate + CoA + NAD+ <=> Acetyl-CoA + CO2 + NADH + H+ (R00209, EC 1.2.1.104). Catalysed by pyruvate dehydrogenase E1 component subunit alpha: AAT16_05145; pyruvate dehydrogenase E1 component subunit beta: AAT16_05150; dihydrolipoyl dehydrogenase: AAT16_05160, AAT16_07235; pyruvate dehydrogenase E2 component (dihydrolipoyllysine-residue acetyltransferase): AAT16_05155.
* Pyruvate <=> Acetyl-CoA. 2 Reduced ferredoxin + Acetyl-CoA + CO2 + 2 H+ <=> 2 Oxidized ferredoxin + Pyruvate + CoA (R01196, EC 1.2.7.11). Catalysed by 2-oxoglutarate/2-oxoacid ferredoxin oxidoreductase subunit alpha: AAT16_05985; 2-oxoglutarate/2-oxoacid ferredoxin oxidoreductase subunit beta: AAT16_05990.
* L-Tyrosine <=> 3-(4-Hydroxyphenyl)pyruvate. L-Tyrosine + 2-Oxoglutarate <=> 3-(4-Hydroxyphenyl)pyruvate + L-Glutamate (R00734, EC 2.6.1.1, 2.6.1.9). Catalysed by aspartate aminotransferase: AAT16_07530; histidinol-phosphate aminotransferase: AAT16_13490.
* Dimethylallyl diphosphate <=> tRNA containing 6-isopentenyladenosine. Dimethylallyl diphosphate + tRNA adenine <=> Diphosphate + tRNA containing 6-isopentenyladenosine (R01122, EC 2.5.1.75). Catalysed by tRNA dimethylallyltransferase: AAT16_06045.
* Dimethylallyl diphosphate <=> 1-Hydroxy-2-methyl-2-butenyl 4-diphosphate. Dimethylallyl diphosphate + 2 Oxidized ferredoxin + H2O <=> 1-Hydroxy-2-methyl-2-butenyl 4-diphosphate + 2 Reduced ferredoxin + 2 H+ (R08210, EC 1.17.7.4). Catalysed by 4-hydroxy-3-methylbut-2-en-1-yl diphosphate reductase: AAT16_06940.
* Menaquinone <=> Menaquinol. Menaquinone + H+ + NADH <=> Menaquinol + NAD+ (R02964, EC 1.6.5.2). Catalysed by NAD(P)H dehydrogenase (quinone): AAT16_01730.
* Phylloquinol <=> Phylloquinone. Phylloquinone + NADH + H+ <=> Phylloquinol + NAD+ (R03816, EC 1.6.5.2). Catalysed by NAD(P)H dehydrogenase (quinone): AAT16_01730.
* Diacetyl <=> (S)-Acetoin. Diacetyl + NADH + H+ <=> (S)-Acetoin + NAD+ (R09078, EC 1.1.1.304). Catalysed by meso-butanediol dehydrogenase / (S,S)-butanediol dehydrogenase / diacetyl reductase: AAT16_08125, AAT16_10075.
* L-Valine <=> 3-Methyl-2-oxobutanoic acid. L-Valine + H2O + NAD+ <=> 3-Methyl-2-oxobutanoic acid + Ammonia + NADH + H+ (R01434, EC 1.4.1.9). Catalysed by leucine dehydrogenase: AAT16_07225.
* L-Isoleucine <=> (S)-3-Methyl-2-oxopentanoic acid. L-Isoleucine + NAD+ + H2O <=> (S)-3-Methyl-2-oxopentanoic acid + Ammonia + NADH + H+ (R02196, EC 1.4.1.9). Catalysed by leucine dehydrogenase: AAT16_07225.
* 2-Oxoglutarate <=> Succinyl-CoA. 2 Reduced ferredoxin + Succinyl-CoA + CO2 + 2 H+ <=> 2 Oxidized ferredoxin + 2-Oxoglutarate + CoA (R01197, EC 1.2.7.11, 1.2.7.3). Catalysed by 2-oxoglutarate/2-oxoacid ferredoxin oxidoreductase subunit alpha: AAT16_05985; 2-oxoglutarate/2-oxoacid ferredoxin oxidoreductase subunit beta: AAT16_05990.
* 2-Oxoglutarate <=> Succinyl-CoA. 2-Oxoglutarate + CoA + NAD+ <=> Succinyl-CoA + CO2 + NADH + H+ (R08549, EC 1.2.1.105). Catalysed by 2-oxoglutarate dehydrogenase E1 component: AAT16_07685; dihydrolipoyl dehydrogenase: AAT16_05160, AAT16_07235; 2-oxoglutarate dehydrogenase E2 component (dihydrolipoamide succinyltransferase): AAT16_07690.
* L-Glutamate <=> 2-Oxoglutarate. 2 L-Glutamate + NADP+ <=> L-Glutamine + 2-Oxoglutarate + NADPH + H+ (R00114, EC 1.4.1.13). Catalysed by glutamate synthase (NADPH) large chain: AAT16_12230; glutamate synthase (NADPH) small chain: AAT16_12225.
* L-Glutamate <=> L-Glutamyl 5-phosphate. ATP + L-Glutamate <=> ADP + L-Glutamyl 5-phosphate (R00239, EC 2.7.2.11). Catalysed by glutamate 5-kinase: AAT16_11335.
* Uroporphyrinogen I <=> Coproporphyrinogen I. Uroporphyrinogen I <=> Coproporphyrinogen I + 4 CO2 (R04972, EC 4.1.1.37). Catalysed by uroporphyrinogen decarboxylase: AAT16_09475.
* Coproporphyrinogen III <=> Coproporphyrin III. Coproporphyrinogen III + 3 Oxygen <=> Coproporphyrin III + 3 Hydrogen peroxide (R04178, EC 1.3.3.15). Catalysed by protoporphyrinogen/coproporphyrinogen III oxidase: AAT16_09465.
* Heme <=> Heme O. Heme + H2O + trans,trans-Farnesyl diphosphate <=> Heme O + Diphosphate (R07411, EC 2.5.1.141). Catalysed by heme o synthase: AAT16_02985, AAT16_05295.
* Heme O <=> Heme A. Heme O + H2O + 2 Acceptor <=> Heme A + 2 Reduced acceptor (R07412, EC 1.17.99.9). Catalysed by heme a synthase: AAT16_05290.
* Heme <=> 5-Oxo-delta-bilirubin. Heme + 5 Reduced acceptor + 4 Oxygen <=> 5-Oxo-delta-bilirubin + Fe2+ + Formaldehyde + 5 Acceptor + 4 H2O (R10468, EC 1.14.99.48). Catalysed by heme oxygenase (staphylobilin-producing): AAT16_00590.
* 3-Phospho-D-glycerate <=> 3-Phospho-D-glyceroyl phosphate. ATP + 3-Phospho-D-glycerate <=> ADP + 3-Phospho-D-glyceroyl phosphate (R01512, EC 2.7.2.3). Catalysed by phosphoglycerate kinase: AAT16_02775.
* 3-Phospho-D-glycerate <=> 3-Phosphonooxypyruvate. 3-Phospho-D-glycerate + NAD+ <=> 3-Phosphonooxypyruvate + NADH + H+ (R01513, EC 1.1.1.95). Catalysed by D-3-phosphoglycerate dehydrogenase / 2-oxoglutarate reductase: AAT16_01145.
* L-Serine <=> Pyruvate. L-Serine <=> Pyruvate + Ammonia (R00220, EC 4.3.1.17, 4.3.1.19). Catalysed by L-serine dehydratase: AAT16_05655, AAT16_05660; threonine dehydratase: AAT16_05225.
* L-Cystathionine <=> L-Homocysteine. L-Cystathionine + H2O <=> L-Homocysteine + Ammonia + Pyruvate (R01286, EC 4.4.1.13). Catalysed by cysteine-S-conjugate beta-lyase: AAT16_00935; cysteine-S-conjugate beta-lyase: AAT16_08740, AAT16_12715.
* 2-(2'-Methylthio)ethylmalic acid <=> 3-(2'-Methylthio)ethylmalic acid (R08620, EC 4.2.1.170). Catalysed by 3-isopropylmalate/(R)-2-methylmalate dehydratase large subunit: AAT16_05215.
* 2-Oxo-5-methylthiopentanoic acid <=> Homomethionine. 2-Oxo-5-methylthiopentanoic acid + L-Amino acid <=> Homomethionine + 2-Oxo acid (R08622, EC 2.6.1.-). Catalysed by branched-chain amino acid aminotransferase: AAT16_12285.
* L-Homocysteine <=> L-Methionine. Betaine + L-Homocysteine <=> N,N-Dimethylglycine + L-Methionine (R02821, EC 2.1.1.5). Catalysed by betaine-homocysteine S-methyltransferase: AAT16_06155.
* D-Glycerate <=> 2-Phospho-D-glycerate. D-Glycerate + ATP <=> 2-Phospho-D-glycerate + ADP (R08572, EC 2.7.1.165). Catalysed by glycerate 2-kinase: AAT16_04775, AAT16_11860, AAT16_13095.
* 2-Phospho-D-glycerate <=> Phosphoenolpyruvate. 2-Phospho-D-glycerate <=> Phosphoenolpyruvate + H2O (R00658, EC 4.2.1.11). Catalysed by enolase 1/2/3: eno (AAT16_02790).
* 2-Phospho-D-glycerate <=> 3-Phospho-D-glycerate (R01518, EC 5.4.2.12). Catalysed by 2,3-bisphosphoglycerate-independent phosphoglycerate mutase: AAT16_02785.
* Ammonia <=> L-Glutamine. L-Glutamine + H2O <=> L-Glutamate + Ammonia (R00256, EC 3.5.1.2, 6.3.5.5). Catalysed by carbamoyl-phosphate synthase large subunit: AAT16_05505; carbamoyl-phosphate synthase small subunit: AAT16_05500; phosphoribosylformylglycinamidine synthase subunit PurQ / glutaminase: AAT16_05030.
* L-Proline <=> (S)-1-Pyrroline-5-carboxylate. L-Proline + NAD+ <=> (S)-1-Pyrroline-5-carboxylate + NADH + H+ (R01248, EC 1.5.1.2). Catalysed by pyrroline-5-carboxylate reductase: AAT16_00900, AAT16_01845.
* L-Proline <=> (S)-1-Pyrroline-5-carboxylate. L-Proline + NADP+ <=> (S)-1-Pyrroline-5-carboxylate + NADPH + H+ (R01251, EC 1.5.1.2). Catalysed by pyrroline-5-carboxylate reductase: AAT16_00900, AAT16_01845.
* L-Proline <=> (S)-1-Pyrroline-5-carboxylate. L-Proline + Quinone <=> (S)-1-Pyrroline-5-carboxylate + Hydroquinone (R01253, EC 1.5.5.2). Catalysed by proline dehydrogenase: AAT16_08825.
* ATP + Glycerol <=> ADP + sn-Glycerol 3-phosphate (R00847, EC 2.7.1.30). Catalysed by glycerol kinase: glpK (AAT16_03360).
* Links Glycerol and Glycerone. Glycerol + NAD+ <=> Glycerone + NADH + H+ (R01034, EC 1.1.1.6). Catalysed by glycerol dehydrogenase: AAT16_10740; glycerol dehydrogenase: AAT16_04270.
* Links D-Glyceraldehyde and D-Glycerate. D-Glyceraldehyde + NAD+ + H2O <=> D-Glycerate + NADH + H+ (R01752, EC 1.2.1.3). Catalysed by aldehyde dehydrogenase (NAD+): AAT16_00740, AAT16_01060, AAT16_12695.
* Phosphatidate <=> CDP-diacylglycerol. CTP + Phosphatidate <=> Diphosphate + CDP-diacylglycerol (R01799, EC 2.7.7.41). Catalysed by phosphatidate cytidylyltransferase: AAT16_05845.
* Phosphatidate <=> 1-Acyl-sn-glycerol 3-phosphate. Phosphatidate + CoA <=> 1-Acyl-sn-glycerol 3-phosphate + Acyl-CoA (R02241, EC 2.3.1.51). Catalysed by 1-acyl-sn-glycerol-3-phosphate acyltransferase: AAT16_07390.
* 1,2-Diacyl-sn-glycerol <=> Phosphatidate. ATP + 1,2-Diacyl-sn-glycerol <=> ADP + Phosphatidate (R02240, EC 2.7.1.107). Catalysed by diacylglycerol kinase (ATP): AAT16_10205.
* ADP <=> ATP. ATP + NDP <=> ADP + Nucleoside triphosphate (R00331, EC 2.7.4.6). Catalysed by nucleoside-diphosphate kinase: AAT16_07440.
* L-Ornithine <=> L-Glutamate 5-semialdehyde. L-Ornithine + 2-Oxoglutarate <=> L-Glutamate 5-semialdehyde + L-Glutamate (R00667, EC 2.6.1.13). Catalysed by ornithine--oxo-acid transaminase: rocD (AAT16_03210).
* L-Glutamate 5-semialdehyde <=> L-Glutamyl 5-phosphate. L-Glutamate 5-semialdehyde + Orthophosphate + NADP+ <=> L-Glutamyl 5-phosphate + NADPH + H+ (R03313, EC 1.2.1.41). Catalysed by glutamate-5-semialdehyde dehydrogenase: proA (AAT16_11330).
* sn-Glycerol 3-phosphate <=> Glycerone phosphate. sn-Glycerol 3-phosphate + NAD+ <=> Glycerone phosphate + NADH + H+ (R00842, EC 1.1.1.94). Catalysed by glycerol-3-phosphate dehydrogenase (NAD(P)+): gpsA (AAT16_07405).
* sn-Glycerol 3-phosphate <=> Glycerone phosphate. sn-Glycerol 3-phosphate + NADP+ <=> Glycerone phosphate + NADPH + H+ (R00844, EC 1.1.1.94). Catalysed by glycerol-3-phosphate dehydrogenase (NAD(P)+): gpsA.
* sn-Glycerol 3-phosphate <=> Glycerone phosphate. sn-Glycerol 3-phosphate + FAD <=> Glycerone phosphate + FADH2 (R00848, EC 1.1.5.3). Catalysed by glycerol-3-phosphate dehydrogenase: AAT16_03355.
* sn-Glycerol 3-phosphate <=> 1-Acyl-sn-glycerol 3-phosphate. Acyl phosphate + sn-Glycerol 3-phosphate <=> 1-Acyl-sn-glycerol 3-phosphate + Orthophosphate (R12241, EC 2.3.1.275). Catalysed by acyl phosphate:glycerol-3-phosphate acyltransferase: AAT16_07895.
* D-Ribulose 5-phosphate <=> D-Xylulose 5-phosphate (R01529, EC 5.1.3.1). Catalysed by ribulose-phosphate 3-epimerase: AAT16_05625.
* 2-Polyprenyl-6-methoxy-1,4-benzoquinone <=> 2-Polyprenyl-3-methyl-6-methoxy-1,4-benzoquinone. 2-Polyprenyl-6-methoxy-1,4-benzoquinone + S-Adenosyl-L-methionine <=> 2-Polyprenyl-3-methyl-6-methoxy-1,4-benzoquinone + S-Adenosyl-L-homocysteine (R08774). Catalysed by demethylmenaquinone methyltransferase / 2-methoxy-6-polyprenyl-1,4-benzoquinol methylase: AAT16_07430.
* D-Fructose 6-phosphate <=> D-Fructose 1,6-bisphosphate. ATP + D-Fructose 6-phosphate <=> ADP + D-Fructose 1,6-bisphosphate (R00756, EC 2.7.1.11). Catalysed by 6-phosphofructokinase 1: AAT16_08350.
* D-Fructose 1,6-bisphosphate <=> Glycerone phosphate + D-Glyceraldehyde 3-phosphate (R01068, EC 4.1.2.13). Catalysed by fructose-bisphosphate aldolase, class I: AAT16_11320; fructose-bisphosphate aldolase, class II: AAT16_11770.
* D-Glyceraldehyde 3-phosphate <=> Glycerone phosphate (R01015, EC 5.3.1.1). Catalysed by triosephosphate isomerase (TIM): tpiA (AAT16_02780).
* D-Glyceraldehyde 3-phosphate <=> 3-Phospho-D-glyceroyl phosphate. D-Glyceraldehyde 3-phosphate + Orthophosphate + NAD+ <=> 3-Phospho-D-glyceroyl phosphate + NADH + H+ (R01061, EC 1.2.1.12, 1.2.1.59). Catalysed by glyceraldehyde 3-phosphate dehydrogenase (phosphorylating): AAT16_02770; glyceraldehyde-3-phosphate dehydrogenase (NAD(P)+) (phosphorylating): AAT16_08290.
* D-Glyceraldehyde 3-phosphate <=> 3-Phospho-D-glyceroyl phosphate. D-Glyceraldehyde 3-phosphate + Orthophosphate + NADP+ <=> 3-Phospho-D-glyceroyl phosphate + NADPH + H+ (R01063, EC 1.2.1.59). Catalysed by glyceraldehyde-3-phosphate dehydrogenase (NAD(P)+) (phosphorylating): AAT16_08290.
* D-Glyceraldehyde 3-phosphate + D-Fructose 6-phosphate <=> D-Erythrose 4-phosphate + D-Xylulose 5-phosphate. D-Fructose 6-phosphate + D-Glyceraldehyde 3-phosphate <=> D-Erythrose 4-phosphate + D-Xylulose 5-phosphate (R01067, EC 2.2.1.1). Catalysed by transketolase: AAT16_04305, AAT16_06135, AAT16_12505.
* D-Glyceraldehyde 3-phosphate + Sedoheptulose 7-phosphate <=> D-Xylulose 5-phosphate + D-Ribose 5-phosphate. Sedoheptulose 7-phosphate + D-Glyceraldehyde 3-phosphate <=> D-Ribose 5-phosphate + D-Xylulose 5-phosphate (R01641, EC 2.2.1.1). Catalysed by transketolase: AAT16_04305, AAT16_06135, AAT16_12505.
* D-Ribose 5-phosphate <=> 5-Phospho-alpha-D-ribose 1-diphosphate. ATP + D-Ribose 5-phosphate <=> AMP + 5-Phospho-alpha-D-ribose 1-diphosphate (R01049, EC 2.7.6.1). Catalysed by ribose-phosphate pyrophosphokinase: AAT16_13700.
* D-Ribose 5-phosphate <=> D-Ribulose 5-phosphate (R01056, EC 5.3.1.6). Catalysed by ribose 5-phosphate isomerase A: AAT16_11285; ribose 5-phosphate isomerase B: AAT16_04295, AAT16_11725.
* D-Glyceraldehyde 3-phosphate + Sedoheptulose 7-phosphate <=> D-Erythrose 4-phosphate + D-Fructose 6-phosphate. Sedoheptulose 7-phosphate + D-Glyceraldehyde 3-phosphate <=> D-Erythrose 4-phosphate + D-Fructose 6-phosphate (R08575, EC 2.2.1.2). Catalysed by transaldolase: AAT16_11765.
* D-Fructose 6-phosphate <=> D-Fructose 1,6-bisphosphate. D-Fructose 1,6-bisphosphate + H2O <=> D-Fructose 6-phosphate + Orthophosphate (R00762, EC 3.1.3.11). Catalysed by fructose-1,6-bisphosphatase II: AAT16_04300; fructose-1,6-bisphosphatase III: AAT16_00510.
* 2-Oxoadipate <=> Glutaryl-CoA. 2-Oxoadipate + CoA + NAD+ <=> Glutaryl-CoA + CO2 + NADH + H+ (R01933, EC 1.2.1.-). Catalysed by dihydrolipoyl dehydrogenase: AAT16_05160, AAT16_07235; 2-oxoglutarate dehydrogenase E2 component (dihydrolipoamide succinyltransferase): AAT16_07690.
* Glutaryl-CoA <=> Crotonoyl-CoA. Glutaryl-CoA + Electron-transferring flavoprotein <=> Crotonoyl-CoA + Reduced electron-transferring flavoprotein + CO2 (R02488, EC 1.3.8.6). Catalysed by glutaryl-CoA dehydrogenase: AAT16_08940.
* Indole <=> L-Tryptophan. L-Serine + Indole <=> L-Tryptophan + H2O (R00674, EC 4.2.1.20). Catalysed by tryptophan synthase alpha chain: AAT16_03245; tryptophan synthase beta chain: AAT16_03240.
* 2,3,4,5-Tetrahydrodipicolinate <=> N-Acetyl-L-2-amino-6-oxopimelate. 2,3,4,5-Tetrahydrodipicolinate + Acetyl-CoA + H2O <=> N-Acetyl-L-2-amino-6-oxopimelate + CoA (R04364, EC 2.3.1.89). Catalysed by tetrahydrodipicolinate N-acetyltransferase: AAT16_07755.
* L-Arginine <=> Urea + L-Ornithine. L-Arginine + H2O <=> L-Ornithine + Urea (R00551, EC 3.5.3.1). Catalysed by arginase: AAT16_01925.
* Agmatine <=> Putrescine. Agmatine + H2O <=> Putrescine + Urea (R01157, EC 3.5.3.11). Catalysed by agmatinase: AAT16_11830.
* Prephenate <=> 3-(4-Hydroxyphenyl)pyruvate. Prephenate + NAD+ <=> 3-(4-Hydroxyphenyl)pyruvate + CO2 + NADH + H+ (R01728, EC 1.3.1.12). Catalysed by prephenate dehydrogenase: AAT16_00980.
* Isocitrate <=> Oxalosuccinate. Isocitrate + NADP+ <=> Oxalosuccinate + NADPH + H+ (R01899, EC 1.1.1.42). Catalysed by isocitrate dehydrogenase: AAT16_08320.
* Oxalosuccinate <=> 2-Oxoglutarate. Oxalosuccinate <=> 2-Oxoglutarate + CO2 (R00268, EC 1.1.1.42). Catalysed by isocitrate dehydrogenase: AAT16_08320.
* (S)-Malate <=> Oxaloacetate. (S)-Malate + Quinone <=> Oxaloacetate + Hydroquinone (R00361, EC 1.1.5.4). Catalysed by malate dehydrogenase (quinone): AAT16_00870, AAT16_12265.
* (S)-Malate <=> Fumarate. (S)-Malate <=> Fumarate + H2O (R01082, EC 4.2.1.2). Catalysed by fumarate hydratase, class II: AAT16_09590.
* D-Glucose 1-phosphate <=> alpha-D-Glucose 6-phosphate (R00959, EC 5.4.2.2). Catalysed by phosphoglucomutase: AAT16_05530.
* alpha-D-Glucose 6-phosphate <=> beta-D-Glucose 6-phosphate (R02739, EC 5.3.1.9). Catalysed by glucose-6-phosphate isomerase: AAT16_03250.
* beta-D-Glucose 6-phosphate <=> D-Glucono-1,5-lactone 6-phosphate. beta-D-Glucose 6-phosphate + NADP+ <=> D-Glucono-1,5-lactone 6-phosphate + NADPH + H+ (R02736, EC 1.1.1.363, 1.1.1.49). Catalysed by glucose-6-phosphate 1-dehydrogenase: AAT16_07275.
* D-Glucono-1,5-lactone 6-phosphate <=> 6-Phospho-D-gluconate. D-Glucono-1,5-lactone 6-phosphate + H2O <=> 6-Phospho-D-gluconate (R02035, EC 3.1.1.31). Catalysed by 6-phosphogluconolactonase: AAT16_10315.
* 6-Phospho-D-gluconate <=> D-Ribulose 5-phosphate. 6-Phospho-D-gluconate + NADP+ <=> D-Ribulose 5-phosphate + CO2 + NADPH + H+ (R01528, EC 1.1.1.44). Catalysed by 6-phosphogluconate dehydrogenase: AAT16_07265.
* 6-Phospho-D-gluconate <=> D-Ribulose 5-phosphate. 6-Phospho-D-gluconate + NAD+ <=> D-Ribulose 5-phosphate + CO2 + NADH + H+ (R10221, EC 1.1.1.343). Catalysed by 6-phosphogluconate dehydrogenase: AAT16_07265.
* beta-D-Glucose 6-phosphate <=> D-Glucono-1,5-lactone 6-phosphate. beta-D-Glucose 6-phosphate + NAD+ <=> D-Glucono-1,5-lactone 6-phosphate + NADH + H+ (R10907, EC 1.1.1.363). Catalysed by glucose-6-phosphate 1-dehydrogenase: AAT16_07275.
* alpha-D-Glucose 6-phosphate <=> beta-D-Fructose 6-phosphate (R02740, EC 5.3.1.9). Catalysed by glucose-6-phosphate isomerase: AAT16_03250.
* alpha-D-Glucose 6-phosphate <=> D-Fructose 6-phosphate (R13199, EC 5.3.1.9). Catalysed by glucose-6-phosphate isomerase: AAT16_03250.
* D-Glucose 1-phosphate <=> D-Glucose 6-phosphate (R08639, EC 5.4.2.2). Catalysed by phosphoglucomutase: AAT16_05530.
* D-Glucose 6-phosphate <=> D-Glucose. ATP + D-Glucose <=> ADP + D-Glucose 6-phosphate (R00299, EC 2.7.1.2). Catalysed by glucokinase: AAT16_07035.
* D-Gluconic acid <=> 6-Phospho-D-gluconate. ATP + D-Gluconic acid <=> ADP + 6-Phospho-D-gluconate (R01737, EC 2.7.1.12). Catalysed by gluconokinase: AAT16_12905.
* D-Glucose 6-phosphate <=> D-Fructose 6-phosphate (R00771, EC 5.3.1.9). Catalysed by glucose-6-phosphate isomerase: AAT16_03250.
* 1D-myo-Inositol 3-phosphate <=> myo-Inositol. 1D-myo-Inositol 3-phosphate + H2O <=> myo-Inositol + Orthophosphate (R01187, EC 3.1.3.25). Catalysed by myo-inositol-1(or 4)-monophosphatase: AAT16_05235.
* Starch <=> D-Glucose 1-phosphate. Starch + Orthophosphate <=> Amylose + D-Glucose 1-phosphate (R02111, EC 2.4.1.1). Catalysed by glycogen phosphorylase: AAT16_01770; 4-alpha-glucanotransferase: AAT16_01765.
* Starch <=> Maltose + Dextrin. Starch <=> Dextrin + Maltose (R02112, EC 3.2.1.1). Catalysed by alpha-amylase: AAT16_01860.
* Maltodextrin <=> Maltose. Maltodextrin + H2O <=> Maltose (R11262, EC 3.2.1.1). Catalysed by alpha-amylase: AAT16_01860.
* L-Homoserine <=> O-Succinyl-L-homoserine. Succinyl-CoA + L-Homoserine <=> CoA + O-Succinyl-L-homoserine (R01777, EC 2.3.1.46). Catalysed by homoserine O-succinyltransferase/O-acetyltransferase: AAT16_00995.
* O-Succinyl-L-homoserine <=> Succinate + L-Cystathionine. O-Succinyl-L-homoserine + L-Cysteine <=> L-Cystathionine + Succinate (R03260, EC 2.5.1.48). Catalysed by cystathionine gamma-synthase: AAT16_00940, AAT16_02015.
* Succinate <=> Succinyl-CoA. ATP + Succinate + CoA <=> ADP + Orthophosphate + Succinyl-CoA (R00405, EC 6.2.1.5). Catalysed by succinyl-CoA synthetase alpha subunit: AAT16_05785; succinyl-CoA synthetase beta subunit: sucC (AAT16_05780).
* Succinate <=> Fumarate. Quinone + Succinate <=> Hydroquinone + Fumarate (R02164, EC 1.3.5.1). Catalysed by succinate dehydrogenase flavoprotein subunit: sdhA (AAT16_08185); succinate dehydrogenase iron-sulfur subunit: sdhB (AAT16_08180); succinate dehydrogenase cytochrome b subunit: AAT16_08190.
* L-Threonine <=> 2-Oxobutanoate. L-Threonine <=> 2-Oxobutanoate + Ammonia (R00996, EC 4.3.1.19). Catalysed by threonine dehydratase: AAT16_05225.
* Penicillin <=> Penicilloic acid. Penicillin + H2O <=> Penicilloic acid (R06363, EC 3.5.2.6). Catalysed by beta-lactamase class A: AAT16_01520.
* Fe-coproporphyrin III <=> Coproporphyrin III. Fe-coproporphyrin III + 2 H+ <=> Coproporphyrin III + Fe2+ (R11329, EC 4.99.1.9). Catalysed by protoporphyrin/coproporphyrin ferrochelatase: AAT16_09470.
* Aminofructose 6-phosphate <=> Iminoerythrose 4-phosphate. Aminofructose 6-phosphate + D-Ribose 5-phosphate <=> Iminoerythrose 4-phosphate + Sedoheptulose 7-phosphate (R06590, EC 2.2.1.1). Catalysed by transketolase: AAT16_04305, AAT16_06135, AAT16_12505.
* AMP <=> ADP. ATP + AMP <=> 2 ADP (R00127, EC 2.7.4.3). Catalysed by adenylate kinase: AAT16_01400.
* IMP <=> 1-(5'-Phosphoribosyl)-5-formamido-4-imidazolecarboxamide. IMP + H2O <=> 1-(5'-Phosphoribosyl)-5-formamido-4-imidazolecarboxamide (R01127, EC 3.5.4.10). Catalysed by phosphoribosylaminoimidazolecarboxamide formyltransferase / IMP cyclohydrolase: purH (AAT16_05055).
* IMP <=> Xanthosine 5'-phosphate. IMP + NAD+ + H2O <=> Xanthosine 5'-phosphate + NADH + H+ (R01130, EC 1.1.1.205). Catalysed by IMP dehydrogenase: AAT16_00090.
* Xanthosine 5'-phosphate <=> Xanthine. Xanthosine 5'-phosphate + Diphosphate <=> Xanthine + 5-Phospho-alpha-D-ribose 1-diphosphate (R02142, EC 2.4.2.22, 2.4.2.8). Catalysed by hypoxanthine phosphoribosyltransferase: AAT16_13655; xanthine phosphoribosyltransferase: AAT16_11190.
* Xanthosine <=> Xanthine. Xanthosine + Orthophosphate <=> Xanthine + alpha-D-Ribose 1-phosphate (R02297, EC 2.4.2.1). Catalysed by purine-nucleoside phosphorylase: AAT16_07655.
* L-Asparagine <=> L-Aspartate. L-Asparagine + H2O <=> L-Aspartate + Ammonia (R00485, EC 3.5.1.1). Catalysed by L-asparaginase: AAT16_07380.
* Sulfate <=> Adenylyl sulfate. ATP + Sulfate <=> Diphosphate + Adenylyl sulfate (R00529, EC 2.7.7.4). Catalysed by sulfate adenylyltransferase: sat (AAT16_00280).
* Ethanol <=> Acetaldehyde. Ethanol + NAD+ <=> Acetaldehyde + NADH + H+ (R00754, EC 1.1.1.1). Catalysed by S-(hydroxymethyl)glutathione dehydrogenase / alcohol dehydrogenase: AAT16_10780.
* 5-Phosphoribosylamine <=> 5-Phospho-alpha-D-ribose 1-diphosphate. 5-Phosphoribosylamine + Diphosphate + L-Glutamate <=> L-Glutamine + 5-Phospho-alpha-D-ribose 1-diphosphate + H2O (R01072, EC 2.4.2.14). Catalysed by amidophosphoribosyltransferase: AAT16_05040.
* L-Leucine <=> 4-Methyl-2-oxopentanoate. L-Leucine + H2O + NAD+ <=> 4-Methyl-2-oxopentanoate + Ammonia + NADH + H+ (R01088, EC 1.4.1.9). Catalysed by leucine dehydrogenase: AAT16_07225.
* L-Leucine <=> 4-Methyl-2-oxopentanoate. L-Leucine + 2-Oxoglutarate <=> 4-Methyl-2-oxopentanoate + L-Glutamate (R01090, EC 2.6.1.42). Catalysed by branched-chain amino acid aminotransferase: AAT16_12285.
* beta-D-Glucose <=> beta-D-Glucose 6-phosphate. ATP + beta-D-Glucose <=> ADP + beta-D-Glucose 6-phosphate (R01600, EC 2.7.1.2). Catalysed by glucokinase: AAT16_07035.
* Apo-[acyl-carrier protein] <=> Acyl-carrier protein. CoA + Apo-[acyl-carrier protein] <=> Adenosine 3',5'-bisphosphate + Acyl-carrier protein (R01625, EC 2.7.8.7). Catalysed by holo-[acyl-carrier protein] synthase: AAT16_11555.
* alpha-D-Glucose <=> alpha-D-Glucose 6-phosphate. ATP + alpha-D-Glucose <=> ADP + alpha-D-Glucose 6-phosphate (R01786, EC 2.7.1.2). Catalysed by glucokinase: AAT16_07035.
* (R,R)-Butane-2,3-diol <=> (R)-Acetoin. (R,R)-Butane-2,3-diol + NAD+ <=> (R)-Acetoin + NADH + H+ (R02946, EC 1.1.1.4). Catalysed by meso-butanediol dehydrogenase / (S,S)-butanediol dehydrogenase / diacetyl reductase: AAT16_08125, AAT16_10075.
* Links (S)-2-Methylbutanoyl-CoA and CoA. (S)-2-Methylbutanoyl-CoA + Enzyme N6-(dihydrolipoyl)lysine <=> CoA + [Dihydrolipoyllysine-residue (2-methylpropanoyl)transferase] S-(2-methylbutanoyl)dihydrolipoyllysine (R03174, EC 2.3.1.168). Catalysed by 2-oxoisovalerate dehydrogenase E2 component (dihydrolipoyl transacylase): AAT16_07250.
* (S,S)-Butane-2,3-diol <=> (S)-Acetoin. (S,S)-Butane-2,3-diol + NAD+ <=> (S)-Acetoin + NADH + H+ (R03707, EC 1.1.1.76). Catalysed by meso-butanediol dehydrogenase / (S,S)-butanediol dehydrogenase / diacetyl reductase: AAT16_08125, AAT16_10075.
* 5-Phosphoribosylamine <=> 5'-Phosphoribosylglycinamide. ATP + 5-Phosphoribosylamine + Glycine <=> ADP + Orthophosphate + 5'-Phosphoribosylglycinamide (R04144, EC 6.3.4.13). Catalysed by phosphoribosylamine---glycine ligase: AAT16_05060.
* 5'-Phosphoribosylglycinamide <=> 5'-Phosphoribosyl-N-formylglycinamide. 10-Formyltetrahydrofolate + 5'-Phosphoribosylglycinamide <=> Tetrahydrofolate + 5'-Phosphoribosyl-N-formylglycinamide (R04325, EC 2.1.2.2). Catalysed by phosphoribosylglycinamide formyltransferase 1: AAT16_05050.
* 5'-Phosphoribosyl-N-formylglycinamide <=> 2-(Formamido)-N1-(5'-phosphoribosyl)acetamidine. ATP + 5'-Phosphoribosyl-N-formylglycinamide + L-Glutamine + H2O <=> ADP + Orthophosphate + 2-(Formamido)-N1-(5'-phosphoribosyl)acetamidine + L-Glutamate (R04463, EC 6.3.5.3). Catalysed by phosphoribosylformylglycinamidine synthase subunit PurS: AAT16_05025; phosphoribosylformylglycinamidine synthase subunit PurQ / glutaminase: AAT16_05030; phosphoribosylformylglycinamidine synthase subunit PurL: AAT16_05035.
* 2-(Formamido)-N1-(5'-phosphoribosyl)acetamidine <=> Aminoimidazole ribotide. ATP + 2-(Formamido)-N1-(5'-phosphoribosyl)acetamidine <=> ADP + Orthophosphate + Aminoimidazole ribotide (R04208, EC 6.3.3.1). Catalysed by phosphoribosylformylglycinamidine cyclo-ligase: AAT16_05045.
* Aminoimidazole ribotide <=> 5-Carboxyamino-1-(5-phospho-D-ribosyl)imidazole. ATP + Aminoimidazole ribotide + HCO3- <=> ADP + Orthophosphate + 5-Carboxyamino-1-(5-phospho-D-ribosyl)imidazole (R07404, EC 6.3.4.18). Catalysed by 5-(carboxyamino)imidazole ribonucleotide synthase: AAT16_05015.
* 5-Carboxyamino-1-(5-phospho-D-ribosyl)imidazole <=> 1-(5-Phospho-D-ribosyl)-5-amino-4-imidazolecarboxylate (R07405, EC 5.4.99.18). Catalysed by 5-(carboxyamino)imidazole ribonucleotide mutase: AAT16_05010.
* 1-(5-Phospho-D-ribosyl)-5-amino-4-imidazolecarboxylate <=> 1-(5'-Phosphoribosyl)-5-amino-4-(N-succinocarboxamide)-imidazole. ATP + 1-(5-Phospho-D-ribosyl)-5-amino-4-imidazolecarboxylate + L-Aspartate <=> ADP + Orthophosphate + 1-(5'-Phosphoribosyl)-5-amino-4-(N-succinocarboxamide)-imidazole (R04591, EC 6.3.2.6). Catalysed by phosphoribosylaminoimidazole-succinocarboxamide synthase: AAT16_05020, AAT16_13930.
* 1-(5'-Phosphoribosyl)-5-amino-4-(N-succinocarboxamide)-imidazole <=> 1-(5'-Phosphoribosyl)-5-amino-4-imidazolecarboxamide. 1-(5'-Phosphoribosyl)-5-amino-4-(N-succinocarboxamide)-imidazole <=> Fumarate + 1-(5'-Phosphoribosyl)-5-amino-4-imidazolecarboxamide (R04559, EC 4.3.2.2). Catalysed by adenylosuccinate lyase: AAT16_10265.
* 1-(5'-Phosphoribosyl)-5-amino-4-imidazolecarboxamide <=> 1-(5'-Phosphoribosyl)-5-formamido-4-imidazolecarboxamide. 10-Formyltetrahydrofolate + 1-(5'-Phosphoribosyl)-5-amino-4-imidazolecarboxamide <=> Tetrahydrofolate + 1-(5'-Phosphoribosyl)-5-formamido-4-imidazolecarboxamide (R04560, EC 2.1.2.3). Catalysed by phosphoribosylaminoimidazolecarboxamide formyltransferase / IMP cyclohydrolase: purH.
* N6-Acetyl-LL-2,6-diaminoheptanedioate <=> N-Acetyl-L-2-amino-6-oxopimelate. N6-Acetyl-LL-2,6-diaminoheptanedioate + 2-Oxoglutarate <=> N-Acetyl-L-2-amino-6-oxopimelate + L-Glutamate (R04467, EC 2.6.1.-). Catalysed by aminotransferase: AAT16_11880, AAT16_12790.
* 2-Octaprenyl-6-methoxy-1,4-benzoquinone <=> 2-Octaprenyl-3-methyl-6-methoxy-1,4-benzoquinone. 2-Octaprenyl-6-methoxy-1,4-benzoquinone + S-Adenosyl-L-methionine <=> 2-Octaprenyl-3-methyl-6-methoxy-1,4-benzoquinone + S-Adenosyl-L-homocysteine (R04990). Catalysed by demethylmenaquinone methyltransferase / 2-methoxy-6-polyprenyl-1,4-benzoquinol methylase: AAT16_07430.
* meso-2,3-Butanediol <=> (R)-Acetoin. meso-2,3-Butanediol + NAD+ <=> (R)-Acetoin + NADH + H+ (R10505, EC 1.1.1.-). Catalysed by meso-butanediol dehydrogenase / (S,S)-butanediol dehydrogenase / diacetyl reductase: AAT16_08125, AAT16_10075.
* Links Sinigrin and Sinigrin-6-phosphate. Sinigrin + Protein N(pi)-phospho-L-histidine <=> Sinigrin-6-phosphate + Protein histidine (R13791, EC 2.7.1.-). Catalysed by beta-glucoside PTS system EIICBA component: AAT16_10955.
* UDP-glucose <=> D-Glucose 1-phosphate. UTP + D-Glucose 1-phosphate <=> Diphosphate + UDP-glucose (R00289, EC 2.7.7.9). Catalysed by UTP--glucose-1-phosphate uridylyltransferase: AAT16_03560.
* D-Fructose <=> D-Fructose 6-phosphate. ATP + D-Fructose <=> ADP + D-Fructose 6-phosphate (R00760, EC 2.7.1.4). Catalysed by fructokinase: AAT16_09625.
* Sucrose <=> D-Fructose. Sucrose + H2O <=> D-Fructose + D-Glucose (R00801, EC 3.2.1.26). Catalysed by beta-fructofuranosidase: AAT16_10575, AAT16_11435.
* Links UDP-glucose and UDP-6-sulfoquinovose. UDP-glucose + Sulfite <=> UDP-6-sulfoquinovose + H2O (R05775, EC 3.13.1.1). Catalysed by UDP-sulfoquinovose synthase: AAT16_01820.
* (S)-3-Methyl-2-oxopentanoic acid + Enzyme N6-(lipoyl)lysine <=> [Dihydrolipoyllysine-residue (2-methylpropanoyl)transferase] S-(2-methylbutanoyl)dihydrolipoyllysine + CO2 (R04225, EC 1.2.4.4). Catalysed by 2-oxoisovalerate dehydrogenase E1 component subunit alpha: AAT16_07240; 2-oxoisovalerate dehydrogenase E1 component subunit beta: AAT16_07245.
* Enzyme N6-(dihydrolipoyl)lysine + NAD+ <=> Enzyme N6-(lipoyl)lysine + NADH + H+ (R07618, EC 1.8.1.4). Catalysed by dihydrolipoyl dehydrogenase: AAT16_05160, AAT16_07235.
* Sinigrin-6-phosphate + H2O <=> Allyl isothiocyanate + Sulfate + D-Glucose 6-phosphate (R13792, EC 3.2.1.86). Catalysed by 6-phospho-beta-glucosidase: AAT16_12850.

## Other genes on the map
* AAT16_05680: phosphate acyltransferase [K03621; EC 2.3.1.274]

## Modules complete in this genome
* Valine/isoleucine biosynthesis, pyruvate => valine / 2-oxobutanoate => isoleucine (M00019)
* Cysteine biosynthesis, serine => cysteine (M00021)
* Shikimate pathway, phosphoenolpyruvate + erythrose-4P => chorismate (M00022)
* Riboflavin biosynthesis, plants and bacteria, GTP => riboflavin/FMN/FAD (M00125)
* Menaquinone biosynthesis, chorismate (+ polyprenyl-PP) => menaquinol (M00116)
* Pantothenate biosynthesis, valine/L-aspartate => pantothenate (M00119)
* Threonine biosynthesis, aspartate => homoserine => threonine (M00018)
* Leucine biosynthesis, 2-oxoisovalerate => 2-oxoisocaproate (M00432)
* Siroheme biosynthesis, glutamyl-tRNA => siroheme (M00846)
